Pathway: Metabolic pathways - Prochlorococcus marinus MIT 9303 (part 1 of 6)
KEGG pathway pmf01100
Organism: Prochlorococcus marinus MIT 9303 (Prokaryotes > Bacteria > Cyanobacteriota > Prochlorococcus)
Genes are placed on KEGG's reference pathway by orthology. The organism may not use every step.
Class: Pathway map

Fatty acid biosynthesis, elongation (module M00083, complete in this genome)
(1) Acetyl-[acyl-carrier protein] + Malonyl-[acyl-carrier protein] <=> Acetoacetyl-[acp]. Acetyl-[acyl-carrier protein] + Malonyl-[acyl-carrier protein] <=> Acetoacetyl-[acp] + CO2 + Acyl-carrier protein (R04355, EC 2.3.1.179). Catalysed by 3-oxoacyl-[acyl-carrier-protein] synthase II: fabF (P9303_26071).
(2) Acetoacetyl-[acp] <=> (3R)-3-Hydroxybutanoyl-[acyl-carrier protein]. (3R)-3-Hydroxybutanoyl-[acyl-carrier protein] + NADP+ <=> Acetoacetyl-[acp] + NADPH + H+ (R04533, EC 1.1.1.100). Catalysed by 3-oxoacyl-[acyl-carrier protein] reductase: P9303_01421, P9303_06521.
(3) (3R)-3-Hydroxybutanoyl-[acyl-carrier protein] <=> But-2-enoyl-[acyl-carrier protein]. (3R)-3-Hydroxybutanoyl-[acyl-carrier protein] <=> But-2-enoyl-[acyl-carrier protein] + H2O (R04428, EC 4.2.1.59). Catalysed by 3-hydroxyacyl-[acyl-carrier-protein] dehydratase: fabZ (P9303_05511).
(4) But-2-enoyl-[acyl-carrier protein] <=> Butyryl-[acp]. Butyryl-[acp] + NAD+ <=> But-2-enoyl-[acyl-carrier protein] + NADH + H+ (R04429, EC 1.3.1.9). Catalysed by enoyl-[acyl-carrier protein] reductase I: fabI (P9303_25131). Alternatively: Butyryl-[acp] + NADP+ <=> But-2-enoyl-[acyl-carrier protein] + NADPH + H+ (R04430, EC 1.3.1.10). Catalysed by enoyl-[acyl-carrier protein] reductase I: fabI.
(5) Butyryl-[acp] + Malonyl-[acyl-carrier protein] <=> 3-Oxohexanoyl-[acp]. Butyryl-[acp] + Malonyl-[acyl-carrier protein] <=> 3-Oxohexanoyl-[acp] + CO2 + Acyl-carrier protein (R04952, EC 2.3.1.179). Catalysed by 3-oxoacyl-[acyl-carrier-protein] synthase II: fabF.
(6) 3-Oxohexanoyl-[acp] <=> (3R)-3-Hydroxyhexanoyl-[acyl-carrier protein]. (3R)-3-Hydroxyhexanoyl-[acyl-carrier protein] + NADP+ <=> 3-Oxohexanoyl-[acp] + NADPH + H+ (R04953, EC 1.1.1.100). Catalysed by 3-oxoacyl-[acyl-carrier protein] reductase: P9303_01421, P9303_06521.
(7) (3R)-3-Hydroxyhexanoyl-[acyl-carrier protein] <=> trans-Hex-2-enoyl-[acp]. (3R)-3-Hydroxyhexanoyl-[acyl-carrier protein] <=> trans-Hex-2-enoyl-[acp] + H2O (R04954, EC 4.2.1.59). Catalysed by 3-hydroxyacyl-[acyl-carrier-protein] dehydratase: fabZ.
(8) trans-Hex-2-enoyl-[acp] <=> Hexanoyl-[acp]. Hexanoyl-[acp] + NAD+ <=> trans-Hex-2-enoyl-[acp] + NADH + H+ (R04955, EC 1.3.1.9). Catalysed by enoyl-[acyl-carrier protein] reductase I: fabI. Alternatively: Hexanoyl-[acp] + NADP+ <=> trans-Hex-2-enoyl-[acp] + NADPH + H+ (R04956, EC 1.3.1.10). Catalysed by enoyl-[acyl-carrier protein] reductase I: fabI.
(9) Hexanoyl-[acp] + Malonyl-[acyl-carrier protein] <=> 3-Oxooctanoyl-[acp]. Hexanoyl-[acp] + Malonyl-[acyl-carrier protein] <=> 3-Oxooctanoyl-[acp] + CO2 + Acyl-carrier protein (R04957, EC 2.3.1.179). Catalysed by 3-oxoacyl-[acyl-carrier-protein] synthase II: fabF.
(10) 3-Oxooctanoyl-[acp] <=> (3R)-3-Hydroxyoctanoyl-[acyl-carrier protein]. (3R)-3-Hydroxyoctanoyl-[acyl-carrier protein] + NADP+ <=> 3-Oxooctanoyl-[acp] + NADPH + H+ (R04536, EC 1.1.1.100). Catalysed by 3-oxoacyl-[acyl-carrier protein] reductase: P9303_01421, P9303_06521.
(11) (3R)-3-Hydroxyoctanoyl-[acyl-carrier protein] <=> trans-Oct-2-enoyl-[acp]. (3R)-3-Hydroxyoctanoyl-[acyl-carrier protein] <=> trans-Oct-2-enoyl-[acp] + H2O (R04537, EC 4.2.1.59). Catalysed by 3-hydroxyacyl-[acyl-carrier-protein] dehydratase: fabZ.
(12) trans-Oct-2-enoyl-[acp] <=> Octanoyl-[acp]. Octanoyl-[acp] + NAD+ <=> trans-Oct-2-enoyl-[acp] + NADH + H+ (R04958, EC 1.3.1.9). Catalysed by enoyl-[acyl-carrier protein] reductase I: fabI. Alternatively: Octanoyl-[acp] + NADP+ <=> trans-Oct-2-enoyl-[acp] + NADPH + H+ (R04959, EC 1.3.1.10). Catalysed by enoyl-[acyl-carrier protein] reductase I: fabI.
(13) Octanoyl-[acp] + Malonyl-[acyl-carrier protein] <=> 3-Oxodecanoyl-[acp]. Octanoyl-[acp] + Malonyl-[acyl-carrier protein] <=> 3-Oxodecanoyl-[acp] + CO2 + Acyl-carrier protein (R04960, EC 2.3.1.179). Catalysed by 3-oxoacyl-[acyl-carrier-protein] synthase II: fabF.
(14) 3-Oxodecanoyl-[acp] <=> (3R)-3-Hydroxydecanoyl-[acyl-carrier protein]. (3R)-3-Hydroxydecanoyl-[acyl-carrier protein] + NADP+ <=> 3-Oxodecanoyl-[acp] + NADPH (R04534, EC 1.1.1.100). Catalysed by 3-oxoacyl-[acyl-carrier protein] reductase: P9303_01421, P9303_06521.
(15) (3R)-3-Hydroxydecanoyl-[acyl-carrier protein] <=> trans-Dec-2-enoyl-[acp]. (3R)-3-Hydroxydecanoyl-[acyl-carrier protein] <=> trans-Dec-2-enoyl-[acp] + H2O (R04535, EC 4.2.1.59). Catalysed by 3-hydroxyacyl-[acyl-carrier-protein] dehydratase: fabZ.
(16) trans-Dec-2-enoyl-[acp] <=> Decanoyl-[acp]. Decanoyl-[acp] + NAD+ <=> trans-Dec-2-enoyl-[acp] + NADH + H+ (R04961, EC 1.3.1.9). Catalysed by enoyl-[acyl-carrier protein] reductase I: fabI. Alternatively: Decanoyl-[acp] + NADP+ <=> trans-Dec-2-enoyl-[acp] + NADPH + H+ (R04962, EC 1.3.1.10). Catalysed by enoyl-[acyl-carrier protein] reductase I: fabI.
(17) Decanoyl-[acp] + Malonyl-[acyl-carrier protein] <=> 3-Oxododecanoyl-[acp]. Decanoyl-[acp] + Malonyl-[acyl-carrier protein] <=> 3-Oxododecanoyl-[acp] + CO2 + Acyl-carrier protein (R04963, EC 2.3.1.179). Catalysed by 3-oxoacyl-[acyl-carrier-protein] synthase II: fabF.
(18) 3-Oxododecanoyl-[acp] <=> (3R)-3-Hydroxydodecanoyl-[acyl-carrier protein]. (3R)-3-Hydroxydodecanoyl-[acyl-carrier protein] + NADP+ <=> 3-Oxododecanoyl-[acp] + NADPH + H+ (R04964, EC 1.1.1.100). Catalysed by 3-oxoacyl-[acyl-carrier protein] reductase: P9303_01421, P9303_06521.
(19) (3R)-3-Hydroxydodecanoyl-[acyl-carrier protein] <=> trans-Dodec-2-enoyl-[acp]. (3R)-3-Hydroxydodecanoyl-[acyl-carrier protein] <=> trans-Dodec-2-enoyl-[acp] + H2O (R04965, EC 4.2.1.59). Catalysed by 3-hydroxyacyl-[acyl-carrier-protein] dehydratase: fabZ.
(20) trans-Dodec-2-enoyl-[acp] <=> Dodecanoyl-[acyl-carrier protein]. Dodecanoyl-[acyl-carrier protein] + NAD+ <=> trans-Dodec-2-enoyl-[acp] + NADH + H+ (R04724, EC 1.3.1.9). Catalysed by enoyl-[acyl-carrier protein] reductase I: fabI. Alternatively: Dodecanoyl-[acyl-carrier protein] + NADP+ <=> trans-Dodec-2-enoyl-[acp] + NADPH + H+ (R04725, EC 1.3.1.10). Catalysed by enoyl-[acyl-carrier protein] reductase I: fabI.
(21) Dodecanoyl-[acyl-carrier protein] + Malonyl-[acyl-carrier protein] <=> 3-Oxotetradecanoyl-[acp]. Dodecanoyl-[acyl-carrier protein] + Malonyl-[acyl-carrier protein] <=> 3-Oxotetradecanoyl-[acp] + CO2 + Acyl-carrier protein (R04726, EC 2.3.1.179). Catalysed by 3-oxoacyl-[acyl-carrier-protein] synthase II: fabF.
(22) 3-Oxotetradecanoyl-[acp] <=> (3R)-3-Hydroxytetradecanoyl-[acyl-carrier protein]. (3R)-3-Hydroxytetradecanoyl-[acyl-carrier protein] + NADP+ <=> 3-Oxotetradecanoyl-[acp] + NADPH + H+ (R04566, EC 1.1.1.100). Catalysed by 3-oxoacyl-[acyl-carrier protein] reductase: P9303_01421, P9303_06521.
(23) (3R)-3-Hydroxytetradecanoyl-[acyl-carrier protein] <=> trans-Tetradec-2-enoyl-[acp]. (3R)-3-Hydroxytetradecanoyl-[acyl-carrier protein] <=> trans-Tetradec-2-enoyl-[acp] + H2O (R04568, EC 4.2.1.59). Catalysed by 3-hydroxyacyl-[acyl-carrier-protein] dehydratase: fabZ.
(24) trans-Tetradec-2-enoyl-[acp] <=> Tetradecanoyl-[acp]. Tetradecanoyl-[acp] + NAD+ <=> trans-Tetradec-2-enoyl-[acp] + NADH + H+ (R04966, EC 1.3.1.9). Catalysed by enoyl-[acyl-carrier protein] reductase I: fabI. Alternatively: Tetradecanoyl-[acp] + NADP+ <=> trans-Tetradec-2-enoyl-[acp] + NADPH + H+ (R04967, EC 1.3.1.10). Catalysed by enoyl-[acyl-carrier protein] reductase I: fabI.
(25) Tetradecanoyl-[acp] + Malonyl-[acyl-carrier protein] <=> 3-Oxohexadecanoyl-[acp]. Tetradecanoyl-[acp] + Malonyl-[acyl-carrier protein] <=> 3-Oxohexadecanoyl-[acp] + CO2 + Acyl-carrier protein (R04968, EC 2.3.1.179). Catalysed by 3-oxoacyl-[acyl-carrier-protein] synthase II: fabF.
(26) 3-Oxohexadecanoyl-[acp] <=> (3R)-3-Hydroxypalmitoyl-[acyl-carrier protein]. (3R)-3-Hydroxypalmitoyl-[acyl-carrier protein] + NADP+ <=> 3-Oxohexadecanoyl-[acp] + NADPH + H+ (R04543, EC 1.1.1.100). Catalysed by 3-oxoacyl-[acyl-carrier protein] reductase: P9303_01421, P9303_06521.
(27) (3R)-3-Hydroxypalmitoyl-[acyl-carrier protein] <=> trans-Hexadec-2-enoyl-[acp]. (3R)-3-Hydroxypalmitoyl-[acyl-carrier protein] <=> trans-Hexadec-2-enoyl-[acp] + H2O (R04544, EC 4.2.1.59). Catalysed by 3-hydroxyacyl-[acyl-carrier-protein] dehydratase: fabZ.
(28) trans-Hexadec-2-enoyl-[acp] <=> Hexadecanoyl-[acp]. Hexadecanoyl-[acp] + NAD+ <=> trans-Hexadec-2-enoyl-[acp] + NADH + H+ (R04969, EC 1.3.1.9). Catalysed by enoyl-[acyl-carrier protein] reductase I: fabI. Alternatively: Hexadecanoyl-[acp] + NADP+ <=> trans-Hexadec-2-enoyl-[acp] + NADPH + H+ (R04970, EC 1.3.1.10). Catalysed by enoyl-[acyl-carrier protein] reductase I: fabI.

Reductive pentose phosphate cycle (Calvin cycle) (module M00165, complete in this genome)
(1) CO2 + D-Ribulose 1,5-bisphosphate <=> 3-Phospho-D-glycerate. D-Ribulose 1,5-bisphosphate + CO2 + H2O <=> 2 3-Phospho-D-glycerate (R00024, EC 4.1.1.39). Catalysed by ribulose-bisphosphate carboxylase large chain: rbcL (P9303_08081); ribulose-bisphosphate carboxylase small chain: rbcS (P9303_08091).
(2) 3-Phospho-D-glycerate <=> 3-Phospho-D-glyceroyl phosphate. ATP + 3-Phospho-D-glycerate <=> ADP + 3-Phospho-D-glyceroyl phosphate (R01512, EC 2.7.2.3). Catalysed by phosphoglycerate kinase: pgk (P9303_27971).
(3) 3-Phospho-D-glyceroyl phosphate <=> D-Glyceraldehyde 3-phosphate. D-Glyceraldehyde 3-phosphate + Orthophosphate + NAD+ <=> 3-Phospho-D-glyceroyl phosphate + NADH + H+ (R01061, EC 1.2.1.59). Catalysed by glyceraldehyde-3-phosphate dehydrogenase (NAD(P)+) (phosphorylating): gap2 (P9303_00271). Alternatively: D-Glyceraldehyde 3-phosphate + Orthophosphate + NADP+ <=> 3-Phospho-D-glyceroyl phosphate + NADPH + H+ (R01063, EC 1.2.1.59). Catalysed by glyceraldehyde-3-phosphate dehydrogenase (NAD(P)+) (phosphorylating): gap2.
(4) D-Glyceraldehyde 3-phosphate <=> Glycerone phosphate (R01015, EC 5.3.1.1). Catalysed by triosephosphate isomerase (TIM): tpi (P9303_13911).
(5) D-Glyceraldehyde 3-phosphate + Glycerone phosphate <=> D-Fructose 1,6-bisphosphate. D-Fructose 1,6-bisphosphate <=> Glycerone phosphate + D-Glyceraldehyde 3-phosphate (R01068, EC 4.1.2.13). Catalysed by fructose-bisphosphate aldolase, class I: P9303_23391.
(6) D-Fructose 1,6-bisphosphate <=> D-Fructose 6-phosphate. D-Fructose 1,6-bisphosphate + H2O <=> D-Fructose 6-phosphate + Orthophosphate (R00762, EC 3.1.3.11). Catalysed by fructose-1,6-bisphosphatase II / sedoheptulose-1,7-bisphosphatase: glpX (P9303_16831).
(7) D-Fructose 6-phosphate + D-Glyceraldehyde 3-phosphate <=> D-Erythrose 4-phosphate + D-Xylulose 5-phosphate (R01067, EC 2.2.1.1). Catalysed by transketolase: tktA (P9303_26081).
(8) D-Erythrose 4-phosphate + Glycerone phosphate <=> Sedoheptulose 1,7-bisphosphate. Sedoheptulose 1,7-bisphosphate <=> Glycerone phosphate + D-Erythrose 4-phosphate (R01829, EC 4.1.2.13). Catalysed by fructose-bisphosphate aldolase, class I: P9303_23391.
(9) From the product of step 7: D-Erythrose 4-phosphate + D-Fructose 6-phosphate <=> Sedoheptulose 7-phosphate + D-Glyceraldehyde 3-phosphate. Sedoheptulose 7-phosphate + D-Glyceraldehyde 3-phosphate <=> D-Erythrose 4-phosphate + D-Fructose 6-phosphate (R08575, EC 2.2.1.2). Catalysed by transaldolase: mipB (P9303_05001), tal (P9303_07571).
(10) From the product of step 8: Sedoheptulose 1,7-bisphosphate <=> Sedoheptulose 7-phosphate. Sedoheptulose 1,7-bisphosphate + H2O <=> Sedoheptulose 7-phosphate + Orthophosphate (R01845, EC 3.1.3.11, 3.1.3.37). Catalysed by fructose-1,6-bisphosphatase II / sedoheptulose-1,7-bisphosphatase: glpX.
(11) Sedoheptulose 7-phosphate + D-Glyceraldehyde 3-phosphate <=> D-Ribose 5-phosphate + D-Xylulose 5-phosphate (R01641, EC 2.2.1.1). Catalysed by transketolase: tktA.
(12) D-Ribose 5-phosphate <=> D-Ribulose 5-phosphate (R01056, EC 5.3.1.6). Catalysed by ribose 5-phosphate isomerase A: rpiA (P9303_04321).
(13) From the product of step 11: D-Xylulose 5-phosphate <=> D-Ribulose 5-phosphate. D-Ribulose 5-phosphate <=> D-Xylulose 5-phosphate (R01529, EC 5.1.3.1). Catalysed by ribulose-phosphate 3-epimerase: rpe (P9303_16821).
(14) D-Ribulose 5-phosphate <=> D-Ribulose 1,5-bisphosphate. ATP + D-Ribulose 5-phosphate <=> ADP + D-Ribulose 1,5-bisphosphate (R01523, EC 2.7.1.19). Catalysed by phosphoribulokinase: prkB (P9303_17331).

De novo purine biosynthesis, PRPP + glutamine => IMP (module M00048, complete in this genome)
(1) 5-Phospho-alpha-D-ribose 1-diphosphate + L-Glutamine <=> 5-Phosphoribosylamine. 5-Phosphoribosylamine + Diphosphate + L-Glutamate <=> L-Glutamine + 5-Phospho-alpha-D-ribose 1-diphosphate + H2O (R01072, EC 2.4.2.14). Catalysed by amidophosphoribosyltransferase: purF (P9303_00031).
(2) 5-Phosphoribosylamine <=> 5'-Phosphoribosylglycinamide. ATP + 5-Phosphoribosylamine + Glycine <=> ADP + Orthophosphate + 5'-Phosphoribosylglycinamide (R04144, EC 6.3.4.13). Catalysed by phosphoribosylamine---glycine ligase: purD (P9303_05461).
(3) 5'-Phosphoribosylglycinamide <=> 5'-Phosphoribosyl-N-formylglycinamide. 10-Formyltetrahydrofolate + 5'-Phosphoribosylglycinamide <=> Tetrahydrofolate + 5'-Phosphoribosyl-N-formylglycinamide (R04325, EC 2.1.2.2). Catalysed by phosphoribosylglycinamide formyltransferase 1: purN (P9303_15111). Alternatively: Formate + ATP + 5'-Phosphoribosylglycinamide <=> ADP + Orthophosphate + 5'-Phosphoribosyl-N-formylglycinamide (R06974, EC 6.3.1.21). Catalysed by phosphoribosylglycinamide formyltransferase 2: purT (P9303_30161).
(4) 5'-Phosphoribosyl-N-formylglycinamide <=> 2-(Formamido)-N1-(5'-phosphoribosyl)acetamidine. ATP + 5'-Phosphoribosyl-N-formylglycinamide + L-Glutamine + H2O <=> ADP + Orthophosphate + 2-(Formamido)-N1-(5'-phosphoribosyl)acetamidine + L-Glutamate (R04463, EC 6.3.5.3). Catalysed by phosphoribosylformylglycinamidine synthase subunit PurS: purS (P9303_17241); phosphoribosylformylglycinamidine synthase subunit PurQ / glutaminase: P9303_17251; phosphoribosylformylglycinamidine synthase subunit PurL: P9303_00021.
(5) 2-(Formamido)-N1-(5'-phosphoribosyl)acetamidine <=> Aminoimidazole ribotide. ATP + 2-(Formamido)-N1-(5'-phosphoribosyl)acetamidine <=> ADP + Orthophosphate + Aminoimidazole ribotide (R04208, EC 6.3.3.1). Catalysed by phosphoribosylformylglycinamidine cyclo-ligase: purM (P9303_22491).
(6) Aminoimidazole ribotide <=> 5-Carboxyamino-1-(5-phospho-D-ribosyl)imidazole. ATP + Aminoimidazole ribotide + HCO3- <=> ADP + Orthophosphate + 5-Carboxyamino-1-(5-phospho-D-ribosyl)imidazole (R07404, EC 6.3.4.18). Catalysed by 5-(carboxyamino)imidazole ribonucleotide synthase: purK (P9303_15551).
(7) 5-Carboxyamino-1-(5-phospho-D-ribosyl)imidazole <=> 1-(5-Phospho-D-ribosyl)-5-amino-4-imidazolecarboxylate (R07405, EC 5.4.99.18). Catalysed by 5-(carboxyamino)imidazole ribonucleotide mutase: purE (P9303_27131).
(8) 1-(5-Phospho-D-ribosyl)-5-amino-4-imidazolecarboxylate <=> 1-(5'-Phosphoribosyl)-5-amino-4-(N-succinocarboxamide)-imidazole. ATP + 1-(5-Phospho-D-ribosyl)-5-amino-4-imidazolecarboxylate + L-Aspartate <=> ADP + Orthophosphate + 1-(5'-Phosphoribosyl)-5-amino-4-(N-succinocarboxamide)-imidazole (R04591, EC 6.3.2.6). Catalysed by phosphoribosylaminoimidazole-succinocarboxamide synthase: purC (P9303_05481).
(9) 1-(5'-Phosphoribosyl)-5-amino-4-(N-succinocarboxamide)-imidazole <=> 1-(5'-Phosphoribosyl)-5-amino-4-imidazolecarboxamide. 1-(5'-Phosphoribosyl)-5-amino-4-(N-succinocarboxamide)-imidazole <=> Fumarate + 1-(5'-Phosphoribosyl)-5-amino-4-imidazolecarboxamide (R04559, EC 4.3.2.2). Catalysed by adenylosuccinate lyase: purB (P9303_04631).
(10) 1-(5'-Phosphoribosyl)-5-amino-4-imidazolecarboxamide <=> 1-(5'-Phosphoribosyl)-5-formamido-4-imidazolecarboxamide. 10-Formyltetrahydrofolate + 1-(5'-Phosphoribosyl)-5-amino-4-imidazolecarboxamide <=> Tetrahydrofolate + 1-(5'-Phosphoribosyl)-5-formamido-4-imidazolecarboxamide (R04560, EC 2.1.2.3). Catalysed by phosphoribosylaminoimidazolecarboxamide formyltransferase / IMP cyclohydrolase: purH (P9303_24851).
(11) 1-(5'-Phosphoribosyl)-5-formamido-4-imidazolecarboxamide <=> IMP. IMP + H2O <=> 1-(5'-Phosphoribosyl)-5-formamido-4-imidazolecarboxamide (R01127, EC 3.5.4.10). Catalysed by phosphoribosylaminoimidazolecarboxamide formyltransferase / IMP cyclohydrolase: purH.

Pentose phosphate pathway (Pentose phosphate cycle) (module M00004, complete in this genome)
(1) beta-D-Glucose 6-phosphate <=> D-Glucono-1,5-lactone 6-phosphate. beta-D-Glucose 6-phosphate + NADP+ <=> D-Glucono-1,5-lactone 6-phosphate + NADPH + H+ (R02736, EC 1.1.1.363, 1.1.1.49). Catalysed by glucose-6-phosphate 1-dehydrogenase: zwf (P9303_09401). Alternatively: beta-D-Glucose 6-phosphate + NAD+ <=> D-Glucono-1,5-lactone 6-phosphate + NADH + H+ (R10907, EC 1.1.1.363). Catalysed by glucose-6-phosphate 1-dehydrogenase: zwf.
(2) D-Glucono-1,5-lactone 6-phosphate <=> 6-Phospho-D-gluconate. D-Glucono-1,5-lactone 6-phosphate + H2O <=> 6-Phospho-D-gluconate (R02035, EC 3.1.1.31). Catalysed by 6-phosphogluconolactonase: P9303_16881.
(3) 6-Phospho-D-gluconate <=> D-Ribulose 5-phosphate. 6-Phospho-D-gluconate + NADP+ <=> D-Ribulose 5-phosphate + CO2 + NADPH + H+ (R01528, EC 1.1.1.44). Catalysed by 6-phosphogluconate dehydrogenase: gnd (P9303_16871). Alternatively: 6-Phospho-D-gluconate + NAD+ <=> D-Ribulose 5-phosphate + CO2 + NADH + H+ (R10221, EC 1.1.1.343). Catalysed by 6-phosphogluconate dehydrogenase: gnd.
(4) D-Ribulose 5-phosphate <=> D-Xylulose 5-phosphate. Reaction R01529 (rpe), as in step 13 of module M00165.
(5) From the product of step 3: D-Ribulose 5-phosphate <=> D-Ribose 5-phosphate. Reaction R01056 (rpiA), as in step 12 of module M00165.
(6) D-Ribose 5-phosphate + D-Xylulose 5-phosphate <=> Sedoheptulose 7-phosphate + D-Glyceraldehyde 3-phosphate. Reaction R01641 (tktA), as in step 11 of module M00165.
(7) Sedoheptulose 7-phosphate + D-Glyceraldehyde 3-phosphate <=> D-Erythrose 4-phosphate + D-Fructose 6-phosphate. Reaction R08575 (mipB, tal), as in step 9 of module M00165.
(8) D-Erythrose 4-phosphate + D-Xylulose 5-phosphate <=> D-Fructose 6-phosphate + D-Glyceraldehyde 3-phosphate. Reaction R01067 (tktA), as in step 7 of module M00165.
(9) D-Fructose 6-phosphate <=> alpha-D-Glucose 6-phosphate. alpha-D-Glucose 6-phosphate <=> D-Fructose 6-phosphate (R13199, EC 5.3.1.9). Catalysed by glucose-6-phosphate isomerase: pgi (P9303_15071).
(10) alpha-D-Glucose 6-phosphate <=> beta-D-Glucose 6-phosphate (R02739, EC 5.3.1.9). Catalysed by glucose-6-phosphate isomerase: pgi.

Valine/isoleucine biosynthesis, pyruvate => valine / 2-oxobutanoate => isoleucine (module M00019, complete in this genome)
(1) Pyruvate <=> (S)-2-Acetolactate. (S)-2-Acetolactate + CO2 <=> 2 Pyruvate (R00226, EC 2.2.1.6). Catalysed by acetolactate synthase I/II/III large subunit: P9303_01441, ilvB (P9303_07681); acetolactate synthase I/III small subunit: ilvN (P9303_08471).
(2) (S)-2-Acetolactate <=> 3-Hydroxy-3-methyl-2-oxobutanoic acid (R05071, EC 1.1.1.86). Catalysed by ketol-acid reductoisomerase: ilvC (P9303_20051).
(3) 3-Hydroxy-3-methyl-2-oxobutanoic acid => (R)-2,3-Dihydroxy-3-methylbutanoate. (R)-2,3-Dihydroxy-3-methylbutanoate + NADP+ <=> 3-Hydroxy-3-methyl-2-oxobutanoic acid + NADPH + H+ (R04440, EC 1.1.1.86). Catalysed by ketol-acid reductoisomerase: ilvC.
Alternative to steps 2-3: (S)-2-Acetolactate => (R)-2,3-Dihydroxy-3-methylbutanoate. (R)-2,3-Dihydroxy-3-methylbutanoate + NADP+ <=> (S)-2-Acetolactate + NADPH + H+ (R04439, EC 1.1.1.86). Catalysed by ketol-acid reductoisomerase: ilvC.
(4) (R)-2,3-Dihydroxy-3-methylbutanoate <=> 3-Methyl-2-oxobutanoic acid. (R)-2,3-Dihydroxy-3-methylbutanoate <=> 3-Methyl-2-oxobutanoic acid + H2O (R04441, EC 4.2.1.9). Catalysed by dihydroxy-acid dehydratase: ilvD (P9303_16921).
(5) 3-Methyl-2-oxobutanoic acid <=> L-Valine. L-Valine + 2-Oxoglutarate <=> 3-Methyl-2-oxobutanoic acid + L-Glutamate (R01214, EC 2.6.1.42). Catalysed by branched-chain amino acid aminotransferase: ilvE (P9303_14901).
(6) New starting compound: 2-Oxobutanoate <=> (S)-2-Aceto-2-hydroxybutanoate. Pyruvate + 2-Oxobutanoate <=> (S)-2-Aceto-2-hydroxybutanoate + CO2 (R08648, EC 2.2.1.6). Catalysed by acetolactate synthase I/II/III large subunit: P9303_01441, ilvB; acetolactate synthase I/III small subunit: ilvN.
(7) (S)-2-Aceto-2-hydroxybutanoate <=> (R)-3-Hydroxy-3-methyl-2-oxopentanoate (R05069, EC 1.1.1.86). Catalysed by ketol-acid reductoisomerase: ilvC.
(8) (R)-3-Hydroxy-3-methyl-2-oxopentanoate => (R)-2,3-Dihydroxy-3-methylpentanoate. (R)-2,3-Dihydroxy-3-methylpentanoate + NADP+ <=> (R)-3-Hydroxy-3-methyl-2-oxopentanoate + NADPH + H+ (R05068, EC 1.1.1.86). Catalysed by ketol-acid reductoisomerase: ilvC.
(9) (R)-2,3-Dihydroxy-3-methylpentanoate <=> (S)-3-Methyl-2-oxopentanoic acid. (R)-2,3-Dihydroxy-3-methylpentanoate <=> (S)-3-Methyl-2-oxopentanoic acid + H2O (R05070, EC 4.2.1.9). Catalysed by dihydroxy-acid dehydratase: ilvD.
(10) (S)-3-Methyl-2-oxopentanoic acid <=> L-Isoleucine. L-Isoleucine + 2-Oxoglutarate <=> (S)-3-Methyl-2-oxopentanoic acid + L-Glutamate (R02199, EC 2.6.1.42). Catalysed by branched-chain amino acid aminotransferase: ilvE.

Lycopene biosynthesis, geranylgeranyl-PP => lycopene (module M00097, complete in this genome)
(1) Geranylgeranyl diphosphate <=> Prephytoene diphosphate. 2 Geranylgeranyl diphosphate <=> Diphosphate + Prephytoene diphosphate (R02065, EC 2.5.1.32). Catalysed by 15-cis-phytoene synthase: crtB (P9303_26641).
(2) Prephytoene diphosphate <=> 15-cis-Phytoene. Prephytoene diphosphate <=> Diphosphate + 15-cis-Phytoene (R04218, EC 2.5.1.32). Catalysed by 15-cis-phytoene synthase: crtB.
(3) 15-cis-Phytoene <=> 15,9'-dicis-Phytofluene. 15-cis-Phytoene + Plastoquinone <=> 15,9'-dicis-Phytofluene + Plastoquinol (R09653, EC 1.3.5.5). Catalysed by 15-cis-phytoene desaturase: pds (P9303_26651).
(4) 15,9'-dicis-Phytofluene <=> 9,15,9'-tricis-zeta-Carotene. 15,9'-dicis-Phytofluene + Plastoquinone <=> 9,15,9'-tricis-zeta-Carotene + Plastoquinol (R09654, EC 1.3.5.5). Catalysed by 15-cis-phytoene desaturase: pds.
(5) 9,15,9'-tricis-zeta-Carotene <=> 9,9'-dicis-zeta-Carotene (R09655, EC 5.2.1.12). Catalysed by zeta-carotene isomerase: P9303_26691.
(6) 9,9'-dicis-zeta-Carotene <=> 7,9,9'-tricis-Neurosporene. 9,9'-dicis-zeta-Carotene + Quinone <=> 7,9,9'-tricis-Neurosporene + Hydroquinone (R09656, EC 1.3.5.6). Catalysed by zeta-carotene desaturase: crtQ (P9303_26211).
(7) 7,9,9'-tricis-Neurosporene <=> 7,9,7',9'-tetracis-Lycopene. 7,9,9'-tricis-Neurosporene + Quinone <=> 7,9,7',9'-tetracis-Lycopene + Hydroquinone (R09658, EC 1.3.5.6). Catalysed by zeta-carotene desaturase: crtQ.
(8) 7,9,7',9'-tetracis-Lycopene <=> Lycopene (R07512, EC 5.2.1.13). Catalysed by prolycopene isomerase: crtH (P9303_10011).
(9) From the product of step 2: 15-cis-Phytoene <=> all-trans-Phytofluene. Reaction R09692. No gene is listed for this step.
(10) all-trans-Phytofluene <=> all-trans-zeta-Carotene. all-trans-Phytofluene + Acceptor <=> all-trans-zeta-Carotene + Reduced acceptor (R04787, EC 1.3.5.5). Catalysed by 15-cis-phytoene desaturase: pds.
(11) all-trans-zeta-Carotene <=> all-trans-Neurosporene. all-trans-zeta-Carotene + Reduced acceptor + Oxygen <=> all-trans-Neurosporene + 2 H2O + Acceptor (R04798, EC 1.3.5.6). Catalysed by zeta-carotene desaturase: crtQ.
(12) all-trans-Neurosporene <=> Lycopene. all-trans-Neurosporene + Reduced acceptor + Oxygen <=> Lycopene + Acceptor + 2 H2O (R04800, EC 1.3.5.6). Catalysed by zeta-carotene desaturase: crtQ.

Heme biosynthesis, plants and bacteria, glutamate => heme (module M00121, complete in this genome)
(1) L-Glutamate <=> L-Glutamyl-tRNA(Glu). tRNA(Glu) + L-Glutamate + ATP <=> L-Glutamyl-tRNA(Glu) + Diphosphate + AMP (R05578, EC 6.1.1.17). Catalysed by glutamyl-tRNA synthetase: P9303_05721, gltX (P9303_06791).
(2) L-Glutamyl-tRNA(Glu) <=> (S)-4-Amino-5-oxopentanoate. L-Glutamyl-tRNA(Glu) + NADPH + H+ <=> (S)-4-Amino-5-oxopentanoate + tRNA(Glu) + NADP+ (R04109, EC 1.2.1.70). Catalysed by glutamyl-tRNA reductase: hemA (P9303_16841).
(3) (S)-4-Amino-5-oxopentanoate <=> 5-Aminolevulinate. 5-Aminolevulinate <=> (S)-4-Amino-5-oxopentanoate (R02272, EC 5.4.3.8). Catalysed by glutamate-1-semialdehyde 2,1-aminomutase: hemL (P9303_06961).
(4) 5-Aminolevulinate <=> Porphobilinogen. 2 5-Aminolevulinate <=> Porphobilinogen + 2 H2O (R00036, EC 4.2.1.24). Catalysed by porphobilinogen synthase: hemB (P9303_03881).
(5) Porphobilinogen <=> Hydroxymethylbilane. 4 Porphobilinogen + H2O <=> Hydroxymethylbilane + 4 Ammonia (R00084, EC 2.5.1.61). Catalysed by hydroxymethylbilane synthase: hemC (P9303_07271).
(6) Hydroxymethylbilane <=> Uroporphyrinogen III. Hydroxymethylbilane <=> Uroporphyrinogen III + H2O (R03165, EC 4.2.1.75). Catalysed by uroporphyrinogen-III synthase: hemD (P9303_26181).
(7) Uroporphyrinogen III <=> Coproporphyrinogen III. Uroporphyrinogen III <=> Coproporphyrinogen III + 4 CO2 (R03197, EC 4.1.1.37). Catalysed by uroporphyrinogen decarboxylase: hemE (P9303_18361).
(8) Coproporphyrinogen III <=> Protoporphyrinogen IX. Coproporphyrinogen III + Oxygen <=> Protoporphyrinogen IX + 2 CO2 + 2 H2O (R03220, EC 1.3.3.3). Catalysed by coproporphyrinogen III oxidase: hemF (P9303_22671).
(9) Protoporphyrinogen IX <=> Protoporphyrin. Protoporphyrinogen IX + 3 Acceptor <=> Protoporphyrin + 3 Reduced acceptor (R12605, EC 1.3.99.-). Catalysed by protoporphyrinogen IX oxidase: P9303_14931.
(10) Protoporphyrin <=> Heme. Protoporphyrin + Fe2+ <=> Heme + 2 H+ (R00310, EC 4.98.1.1). Catalysed by protoporphyrin/coproporphyrin ferrochelatase: hemH (P9303_07661).

Pimeloyl-ACP biosynthesis, BioC-BioH pathway, malonyl-ACP => pimeloyl-ACP (module M00572, complete in this genome)
(1) Malonyl-[acyl-carrier protein] <=> Malonyl-[acp] methyl ester. S-Adenosyl-L-methionine + Malonyl-[acyl-carrier protein] <=> S-Adenosyl-L-homocysteine + Malonyl-[acp] methyl ester (R09543, EC 2.1.1.197). Catalysed by malonyl-CoA O-methyltransferase: P9303_04571.
(2) Malonyl-[acp] methyl ester <=> 3-Ketoglutaryl-[acp] methyl ester. Malonyl-[acp] methyl ester + Malonyl-[acyl-carrier protein] <=> 3-Ketoglutaryl-[acp] methyl ester + CO2 + Acyl-carrier protein (R10115, EC 2.3.1.179). Catalysed by 3-oxoacyl-[acyl-carrier-protein] synthase II: fabF.
(3) 3-Ketoglutaryl-[acp] methyl ester <=> 3-Hydroxyglutaryl-[acp] methyl ester. 3-Ketoglutaryl-[acp] methyl ester + NADPH + H+ <=> 3-Hydroxyglutaryl-[acp] methyl ester + NADP+ (R10116, EC 1.1.1.100). Catalysed by 3-oxoacyl-[acyl-carrier protein] reductase: P9303_01421, P9303_06521.
(4) 3-Hydroxyglutaryl-[acp] methyl ester <=> Enoylglutaryl-[acp] methyl ester. 3-Hydroxyglutaryl-[acp] methyl ester <=> Enoylglutaryl-[acp] methyl ester + H2O (R10117, EC 4.2.1.59). Catalysed by 3-hydroxyacyl-[acyl-carrier-protein] dehydratase: fabZ.
(5) Enoylglutaryl-[acp] methyl ester <=> Glutaryl-[acp] methyl ester. Enoylglutaryl-[acp] methyl ester + NADPH + H+ <=> Glutaryl-[acp] methyl ester + NADP+ (R10118, EC 1.3.1.10). Catalysed by enoyl-[acyl-carrier protein] reductase I: fabI.
(6) Glutaryl-[acp] methyl ester <=> 3-Ketopimeloyl-[acp] methyl ester. Glutaryl-[acp] methyl ester + Malonyl-[acyl-carrier protein] <=> 3-Ketopimeloyl-[acp] methyl ester + CO2 + Acyl-carrier protein (R10119, EC 2.3.1.179). Catalysed by 3-oxoacyl-[acyl-carrier-protein] synthase II: fabF.
(7) 3-Ketopimeloyl-[acp] methyl ester <=> 3-Hydroxypimeloyl-[acp] methyl ester. 3-Ketopimeloyl-[acp] methyl ester + NADPH + H+ <=> 3-Hydroxypimeloyl-[acp] methyl ester + NADP+ (R10120, EC 1.1.1.100). Catalysed by 3-oxoacyl-[acyl-carrier protein] reductase: P9303_01421, P9303_06521.
(8) 3-Hydroxypimeloyl-[acp] methyl ester <=> Enoylpimeloyl-[acp] methyl ester. 3-Hydroxypimeloyl-[acp] methyl ester <=> Enoylpimeloyl-[acp] methyl ester + H2O (R10121, EC 4.2.1.59). Catalysed by 3-hydroxyacyl-[acyl-carrier-protein] dehydratase: fabZ.
(9) Enoylpimeloyl-[acp] methyl ester <=> Pimeloyl-[acyl-carrier protein] methyl ester. Enoylpimeloyl-[acp] methyl ester + NADPH + H+ <=> Pimeloyl-[acyl-carrier protein] methyl ester + NADP+ (R10122, EC 1.3.1.10). Catalysed by enoyl-[acyl-carrier protein] reductase I: fabI.
(10) Pimeloyl-[acyl-carrier protein] methyl ester <=> Pimeloyl-[acyl-carrier protein]. Pimeloyl-[acyl-carrier protein] methyl ester + H2O <=> Pimeloyl-[acyl-carrier protein] + Methanol (R09725, EC 3.1.1.85). Catalysed by pimeloyl-[acyl-carrier protein] methyl ester esterase: P9303_04581.

Lysine biosynthesis, DAP aminotransferase pathway, aspartate => lysine (module M00527, complete in this genome)
(1) L-Aspartate <=> 4-Phospho-L-aspartate. ATP + L-Aspartate <=> ADP + 4-Phospho-L-aspartate (R00480, EC 2.7.2.4). Catalysed by aspartate kinase: lysC (P9303_00821).
(2) 4-Phospho-L-aspartate <=> L-Aspartate 4-semialdehyde. L-Aspartate 4-semialdehyde + Orthophosphate + NADP+ <=> 4-Phospho-L-aspartate + NADPH + H+ (R02291, EC 1.2.1.11). Catalysed by aspartate-semialdehyde dehydrogenase: asd (P9303_00711).
(3) L-Aspartate 4-semialdehyde <=> (2S,4S)-4-Hydroxy-2,3,4,5-tetrahydrodipicolinate. L-Aspartate 4-semialdehyde + Pyruvate <=> (2S,4S)-4-Hydroxy-2,3,4,5-tetrahydrodipicolinate + H2O (R10147, EC 4.3.3.7). Catalysed by 4-hydroxy-tetrahydrodipicolinate synthase: dapA (P9303_00721).
(4) (2S,4S)-4-Hydroxy-2,3,4,5-tetrahydrodipicolinate <=> 2,3,4,5-Tetrahydrodipicolinate. 2,3,4,5-Tetrahydrodipicolinate + NAD+ + H2O <=> (2S,4S)-4-Hydroxy-2,3,4,5-tetrahydrodipicolinate + NADH + H+ (R04198, EC 1.17.1.8). Catalysed by 4-hydroxy-tetrahydrodipicolinate reductase: dapB (P9303_13941). Alternatively: 2,3,4,5-Tetrahydrodipicolinate + NADP+ + H2O <=> (2S,4S)-4-Hydroxy-2,3,4,5-tetrahydrodipicolinate + NADPH + H+ (R04199, EC 1.17.1.8). Catalysed by 4-hydroxy-tetrahydrodipicolinate reductase: dapB.
(5) 2,3,4,5-Tetrahydrodipicolinate <=> LL-2,6-Diaminoheptanedioate. LL-2,6-Diaminoheptanedioate + 2-Oxoglutarate <=> 2,3,4,5-Tetrahydrodipicolinate + L-Glutamate + H2O (R07613, EC 2.6.1.83). Catalysed by LL-diaminopimelate aminotransferase: P9303_23741.
(6) LL-2,6-Diaminoheptanedioate <=> meso-2,6-Diaminoheptanedioate (R02735, EC 5.1.1.7). Catalysed by diaminopimelate epimerase: dapF (P9303_15041).
(7) meso-2,6-Diaminoheptanedioate <=> L-Lysine. meso-2,6-Diaminoheptanedioate <=> L-Lysine + CO2 (R00451, EC 4.1.1.20). Catalysed by diaminopimelate decarboxylase: lysA (P9303_09931).

PreQ1 biosynthesis, GTP => 7-Aminomethyl-7-deazaguanine (module M00988, complete in this genome)
(1) GTP <=> Formamidopyrimidine nucleoside triphosphate. GTP + H2O <=> Formamidopyrimidine nucleoside triphosphate (R00428, EC 3.5.4.16). Catalysed by GTP cyclohydrolase IA: folE (P9303_07841).
